Microbial metabolism in diverse environments - Solanum stenotomum (part 2 of 2)
KEGG pathway sstn01120
Organism: Solanum stenotomum (Eukaryotes > Plants > Eudicots > Nightshade family)
The steps and any description are KEGG's general ones. This genome's genes are matched to them by orthology.

[Further reactions]
L-Glutamate <=> 4-Aminobutanoate. L-Glutamate <=> 4-Aminobutanoate + CO2 (R00261, EC 4.1.1.15). Catalysed by glutamate decarboxylase: 125845444, 125856975, 125860667, 125867399, 125869177.
4-Aminobutanoate <=> Succinate semialdehyde. 4-Aminobutanoate + Pyruvate <=> Succinate semialdehyde + L-Alanine (R10178, EC 2.6.1.96). Catalysed by 4-aminobutyrate---pyruvate transaminase: 125863002, 125863004, 125876233.
L-Glutamate <=> L-Glutamyl-tRNA(Glu). tRNA(Glu) + L-Glutamate + ATP <=> L-Glutamyl-tRNA(Glu) + Diphosphate + AMP (R05578, EC 6.1.1.17). Catalysed by glutamyl-tRNA synthetase: 125862624, 125877674.
L-Glutamyl-tRNA(Glu) <=> (S)-4-Amino-5-oxopentanoate. L-Glutamyl-tRNA(Glu) + NADPH + H+ <=> (S)-4-Amino-5-oxopentanoate + tRNA(Glu) + NADP+ (R04109, EC 1.2.1.70). Catalysed by glutamyl-tRNA reductase: 125857029, 125861456, 125875781.
(S)-4-Amino-5-oxopentanoate <=> 5-Aminolevulinate. 5-Aminolevulinate <=> (S)-4-Amino-5-oxopentanoate (R02272, EC 5.4.3.8). Catalysed by glutamate-1-semialdehyde 2,1-aminomutase: 125846956.
5-Aminolevulinate <=> Porphobilinogen. 2 5-Aminolevulinate <=> Porphobilinogen + 2 H2O (R00036, EC 4.2.1.24). Catalysed by porphobilinogen synthase: 125878495.
Porphobilinogen <=> Hydroxymethylbilane. 4 Porphobilinogen + H2O <=> Hydroxymethylbilane + 4 Ammonia (R00084, EC 2.5.1.61). Catalysed by hydroxymethylbilane synthase: 125876280.
Hydroxymethylbilane <=> Uroporphyrinogen III. Hydroxymethylbilane <=> Uroporphyrinogen III + H2O (R03165, EC 4.2.1.75). Catalysed by uroporphyrinogen-III synthase: 125855292.
Uroporphyrinogen III <=> Precorrin 2. 2 S-Adenosyl-L-methionine + Uroporphyrinogen III <=> 2 S-Adenosyl-L-homocysteine + Precorrin 2 (R03194, EC 2.1.1.107). Catalysed by uroporphyrin-III C-methyltransferase: 125864262.
Isocitrate <=> Glyoxylate. Isocitrate <=> Succinate + Glyoxylate (R00479, EC 4.1.3.1). Catalysed by isocitrate/methylisocitrate lyase: 125875564.
Isocitrate <=> 2-Oxoglutarate. Isocitrate + NAD+ <=> 2-Oxoglutarate + CO2 + NADH + H+ (R00709, EC 1.1.1.41). Catalysed by isocitrate dehydrogenase (NAD+): 125846799, 125849218, 125866107, 125878317.
3-Phospho-D-glycerate <=> 3-Phosphonooxypyruvate. 3-Phospho-D-glycerate + NAD+ <=> 3-Phosphonooxypyruvate + NADH + H+ (R01513, EC 1.1.1.95). Catalysed by D-3-phosphoglycerate dehydrogenase / 2-oxoglutarate reductase: 125857793, 125858496, 125864854.
D-Glyceraldehyde 3-phosphate <=> 3-Phospho-D-glycerate. D-Glyceraldehyde 3-phosphate + NADP+ + H2O <=> 3-Phospho-D-glycerate + NADPH + H+ (R01058, EC 1.2.1.9). Catalysed by glyceraldehyde-3-phosphate dehydrogenase (NADP+): 125875532.
D-Fructose 6-phosphate <=> D-Fructose 1,6-bisphosphate. Diphosphate + D-Fructose 6-phosphate <=> Orthophosphate + D-Fructose 1,6-bisphosphate (R00764, EC 2.7.1.90). Catalysed by diphosphate-dependent phosphofructokinase: 125846422, 125855194, 125862074, 125877157.
D-Ribose 5-phosphate <=> 5-Phospho-alpha-D-ribose 1-diphosphate. ATP + D-Ribose 5-phosphate <=> AMP + 5-Phospho-alpha-D-ribose 1-diphosphate (R01049, EC 2.7.6.1). Catalysed by ribose-phosphate pyrophosphokinase: 125842325, 125865189, 125875071.
Delta1-Piperideine-2-carboxylate <=> L-Pipecolate. L-Pipecolate + NAD+ <=> Delta1-Piperideine-2-carboxylate + NADH + H+ (R02201, EC 1.5.1.1). Catalysed by 1-piperideine-2-carboxylate/1-pyrroline-2-carboxylate reductase [NAD(P)H]: 125851513.
L-Pipecolate <=> (S)-2,3,4,5-Tetrahydropyridine-2-carboxylate. L-Pipecolate + Oxygen <=> (S)-2,3,4,5-Tetrahydropyridine-2-carboxylate + Hydrogen peroxide (R02204, EC 1.5.3.7). Catalysed by sarcosine oxidase / L-pipecolate oxidase: 125841534.
L-2-Aminoadipate 6-semialdehyde <=> L-2-Aminoadipate. L-2-Aminoadipate 6-semialdehyde + NAD+ + H2O <=> L-2-Aminoadipate + NADH + H+ (R03102, EC 1.2.1.31). Catalysed by aldehyde dehydrogenase family 7 member A1: 125857478.
L-2-Aminoadipate 6-semialdehyde <=> L-2-Aminoadipate. L-2-Aminoadipate 6-semialdehyde + NADP+ + H2O <=> L-2-Aminoadipate + NADPH + H+ (R03103, EC 1.2.1.31). Catalysed by aldehyde dehydrogenase family 7 member A1: 125857478.
L-Serine <=> O-Acetyl-L-serine. L-Serine + Acetyl-CoA <=> O-Acetyl-L-serine + CoA (R00586, EC 2.3.1.30). Catalysed by serine O-acetyltransferase: 125846800, 125861967, 125865945, 125875981.
Hydrogen sulfide + O-Acetyl-L-serine <=> Acetate + L-Cysteine. O-Acetyl-L-serine + Hydrogen sulfide <=> L-Cysteine + Acetate (R00897, EC 2.5.1.47). Catalysed by cysteine synthase: 125841148, 125853356, 125853376, 125870555, 125875890; L-3-cyanoalanine synthase/ cysteine synthase: 125841735, 125864458.
L-Serine <=> 5,10-Methylenetetrahydromethanopterin. L-Serine + 5,6,7,8-Tetrahydromethanopterin <=> 5,10-Methylenetetrahydromethanopterin + Glycine + H2O (R09099, EC 2.1.2.1). Catalysed by glycine hydroxymethyltransferase: 125841158, 125846354, 125855348, 125862396, 125862588, 125866154, 125866631.
2-Phospho-D-glycerate <=> 3-Phospho-D-glycerate (R01518, EC 5.4.2.11, 5.4.2.12). Catalysed by 2,3-bisphosphoglycerate-dependent phosphoglycerate mutase: 125855237, 125856885; 2,3-bisphosphoglycerate-independent phosphoglycerate mutase: 125875773; 2,3-bisphosphoglycerate-dependent phosphoglycerate mutase: 125848293.
alpha-D-Glucose 6-phosphate <=> beta-D-Fructose 6-phosphate (R02740, EC 5.3.1.9). Catalysed by glucose-6-phosphate isomerase: 125854520, 125866820.
Homogentisate <=> 4-Maleylacetoacetate. Homogentisate + Oxygen <=> 4-Maleylacetoacetate (R02519, EC 1.13.11.5). Catalysed by homogentisate 1,2-dioxygenase: 125867670.
4-Maleylacetoacetate <=> 4-Fumarylacetoacetate (R03181, EC 5.2.1.2). Catalysed by maleylacetoacetate isomerase: 125845294.
3-Fumarylpyruvate <=> Fumarate + Pyruvate. 3-Fumarylpyruvate + H2O <=> Fumarate + Pyruvate (R01085, EC 3.7.1.5). Catalysed by acylpyruvate hydrolase: 125853830.
Formate <=> CO2. Formate + NAD+ <=> H+ + CO2 + NADH (R00519, EC 1.17.1.9). Catalysed by formate dehydrogenase: 125847816.
S-(Hydroxymethyl)glutathione <=> S-Formylglutathione. S-(Hydroxymethyl)glutathione + NAD+ <=> S-Formylglutathione + NADH + H+ (R06983, EC 1.1.1.284). Catalysed by S-(hydroxymethyl)glutathione dehydrogenase / alcohol dehydrogenase: 125845496, 125857011, 125863026, 125867936, 125870164.
S-Formylglutathione <=> Formate. S-Formylglutathione + H2O <=> Formate + Glutathione (R00527, EC 3.1.2.12). Catalysed by S-formylglutathione hydrolase: 125856717.
D-Gluconic acid <=> 6-Phospho-D-gluconate. ATP + D-Gluconic acid <=> ADP + 6-Phospho-D-gluconate (R01737, EC 2.7.1.12). Catalysed by gluconokinase: 125849786, 125851770, 125865772.
L-Aspartate 4-semialdehyde <=> (2S,4S)-4-Hydroxy-2,3,4,5-tetrahydrodipicolinate. L-Aspartate 4-semialdehyde + Pyruvate <=> (2S,4S)-4-Hydroxy-2,3,4,5-tetrahydrodipicolinate + H2O (R10147, EC 4.3.3.7). Catalysed by 4-hydroxy-tetrahydrodipicolinate synthase: 125859984, 125865621.
Xanthine <=> Urate. Xanthine + NAD+ + H2O <=> Urate + NADH + H+ (R02103, EC 1.17.1.4). Catalysed by xanthine dehydrogenase/oxidase: 125845232.
Urate <=> 5-Hydroxyisourate. Urate + Oxygen + H2O <=> 5-Hydroxyisourate + Hydrogen peroxide (R02106, EC 1.7.3.3). Catalysed by urate oxidase: 125851616.
(S)-Allantoin <=> Allantoate. (S)-Allantoin + H2O <=> Allantoate (R02425, EC 3.5.2.5). Catalysed by allantoinase: 125846258.
Urea <=> HCO3- + Ammonia. Urea + 2 H2O <=> HCO3- + 2 Ammonia (R13420, EC 3.5.1.5). Catalysed by urease: 125866834.
Ammonia <=> L-Glutamine. ATP + L-Glutamate + Ammonia <=> ADP + Orthophosphate + L-Glutamine (R00253, EC 6.3.1.2). Catalysed by glutamine synthetase: 125844018, 125856916, 125861286, 125869118, 125869798.
(S)-Ureidoglycolate <=> Ammonia + CO2. (S)-Ureidoglycolate + H2O <=> Glyoxylate + 2 Ammonia + CO2 (R00469, EC 3.5.1.116). Catalysed by ureidoglycolate amidohydrolase: 125871891.
Allantoate <=> (S)-Ureidoglycine. Allantoate + H2O <=> (S)-Ureidoglycine + Ammonia + CO2 (R02423, EC 3.5.3.9). Catalysed by allantoate deiminase: 125846451.
(S)-Ureidoglycine <=> (S)-Ureidoglycolate. (S)-Ureidoglycine + H2O <=> (S)-Ureidoglycolate + Ammonia (R05554, EC 3.5.3.26). Catalysed by (S)-ureidoglycine aminohydrolase: 125841448.
1,3,7-Trimethyluric acid <=> 3,6,8-Trimethylallantoin. 1,3,7-Trimethyluric acid + Oxygen + 2 H2O <=> 3,6,8-Trimethylallantoin + CO2 + Hydrogen peroxide (R07981, EC 1.7.3.3). Catalysed by urate oxidase: 125851616.
Acrylic acid <=> Acrylamide. Acrylic acid + Ammonia <=> Acrylamide + H2O (R05551, EC 3.5.1.4). Catalysed by amidase: 125842484, 125843816, 125843818, 125843819, 125865790, 125870000.
Sulfate <=> Adenylyl sulfate. ADP + Sulfate <=> Orthophosphate + Adenylyl sulfate (R00530, EC 2.7.7.5). Catalysed by sulfate adenylyltransferase (ADP) / adenylylsulfatase: 125842633.
3'-Phosphoadenylyl sulfate <=> Adenylyl sulfate. 3'-Phosphoadenylyl sulfate + H2O <=> Adenylyl sulfate + Orthophosphate (R00508, EC 3.1.3.7). Catalysed by 3'(2'), 5'-bisphosphate nucleotidase: 125846513, 125846514, 125848770, 125869128; 3'(2'), 5'-bisphosphate nucleotidase / inositol polyphosphate 1-phosphatase: 125867095.
Sulfite <=> Sulfate. Sulfite + Oxygen + H2O <=> Sulfate + Hydrogen peroxide (R00533, EC 1.8.3.1). Catalysed by sulfite oxidase: 125849020.
Sulfite <=> Adenylyl sulfate. AMP + Sulfite + Glutathione disulfide <=> Adenylyl sulfate + 2 Glutathione (R05717, EC 1.8.4.9). Catalysed by adenylyl-sulfate reductase (glutathione): 125847615, 125848423, 125860505.
S-Sulfanylglutathione <=> Sulfite. S-Sulfanylglutathione + Oxygen + H2O <=> Glutathione + Sulfite (R08678, EC 1.13.11.18). Catalysed by sulfur dioxygenase: 125868205, 125876289.
Methanethiol <=> Hydrogen sulfide. Methanethiol + Oxygen + H2O <=> Hydrogen sulfide + Formaldehyde + Hydrogen peroxide (R01851, EC 1.8.3.4). Catalysed by methanethiol oxidase: 125851187.
Thiosulfate <=> Sulfite. Thiosulfate + Cyanide ion <=> Sulfite + Thiocyanate (R01931, EC 2.8.1.1). Catalysed by thiosulfate/3-mercaptopyruvate sulfurtransferase: 125848097, 125876567.
D-Glucose 1-phosphate <=> UDP-glucose. UTP + D-Glucose 1-phosphate <=> Diphosphate + UDP-glucose (R00289, EC 2.7.7.64, 2.7.7.9). Catalysed by UTP--glucose-1-phosphate uridylyltransferase: 125843776, 125867337, 125869075; UDP-sugar pyrophosphorylase: 125849909.
UDP-glucose <=> UDP-glucuronate. UDP-glucose + H2O + 2 NAD+ <=> UDP-glucuronate + 2 NADH + 2 H+ (R00286, EC 1.1.1.22). Catalysed by UDPglucose 6-dehydrogenase: 125846487, 125847067, 125860402, 125875214.
O-Phospho-L-serine <=> L-Serine. O-Phospho-L-serine + H2O <=> L-Serine + Orthophosphate (R00582, EC 3.1.3.3). Catalysed by phosphoserine phosphatase: 125872292.
Ethanol <=> Acetaldehyde. Ethanol + NADP+ <=> Acetaldehyde + NADPH + H+ (R00746, EC 1.1.1.2). Catalysed by alcohol dehydrogenase (NADP+): 125850507, 125871459.
Ethanol <=> Acetaldehyde. Ethanol + NAD+ <=> Acetaldehyde + NADH + H+ (R00754, EC 1.1.1.1). Catalysed by S-(hydroxymethyl)glutathione dehydrogenase / alcohol dehydrogenase: 125845496, 125857011, 125863026, 125867936, 125870164; alcohol dehydrogenase class-P: 125842550, 125850537, 125859044, 125874558, 125874627.
D-Fructose 1-phosphate <=> Glycerone phosphate. D-Fructose 1-phosphate <=> Glycerone phosphate + D-Glyceraldehyde (R02568, EC 4.1.2.13). Catalysed by fructose-bisphosphate aldolase, class I: 125846886, 125848441, 125853703, 125865674, 125867499, 125870261, 125875508.
alpha-D-Glucose <=> beta-D-Glucose (R01602, EC 5.1.3.3). Catalysed by aldose 1-epimerase: 125846324, 125846325, 125846326, 125846327, 125846328, 125846330, 125857829, 125857830, 125860080.
beta-D-Glucose <=> beta-D-Glucose 6-phosphate. ATP + beta-D-Glucose <=> ADP + beta-D-Glucose 6-phosphate (R01600, EC 2.7.1.1). Catalysed by hexokinase: 125845168, 125846356, 125855434, 125859336, 125861759, 125874793.
alpha-D-Glucose <=> alpha-D-Glucose 6-phosphate. ATP + alpha-D-Glucose <=> ADP + alpha-D-Glucose 6-phosphate (R01786, EC 2.7.1.1). Catalysed by hexokinase: 125845168, 125846356, 125855434, 125859336, 125861759, 125874793.
D-Glucose 1-phosphate <=> alpha-D-Glucose 6-phosphate (R00959, EC 5.4.2.2). Catalysed by phosphoglucomutase: 125854432, 125861007.
Benzoyl phosphate <=> Benzoate. Benzoyl phosphate + H2O <=> Benzoate + Orthophosphate (R01421, EC 3.6.1.7). Catalysed by acylphosphatase: 125870192, 125870198.
D-Glucuronate <=> D-Glucuronate 1-phosphate. ATP + D-Glucuronate <=> ADP + D-Glucuronate 1-phosphate (R01476, EC 2.7.1.43). Catalysed by glucuronokinase: 125848908.
D-Glucuronate 1-phosphate <=> UDP-glucuronate. UTP + D-Glucuronate 1-phosphate <=> Diphosphate + UDP-glucuronate (R01381, EC 2.7.7.64). Catalysed by UDP-sugar pyrophosphorylase: 125849909.
Pyridoxine <=> Pyridoxal. Pyridoxine + NADP+ <=> Pyridoxal + NADPH + H+ (R01708, EC 1.1.1.65). Catalysed by pyridoxine 4-dehydrogenase: 125859524.
Pyridoxamine <=> Pyridoxal. Pyridoxamine + H2O + Oxygen <=> Pyridoxal + Ammonia + Hydrogen peroxide (R01710, EC 1.4.3.5). Catalysed by pyridoxamine 5'-phosphate oxidase: 125868144; pyridoxal 5'-phosphate synthase / NAD(P)H-hydrate epimerase: 125857893, 125859386.
Pyridoxine <=> Pyridoxal. Pyridoxine + Oxygen <=> Pyridoxal + Hydrogen peroxide (R01711, EC 1.4.3.5). Catalysed by pyridoxamine 5'-phosphate oxidase: 125868144; pyridoxal 5'-phosphate synthase / NAD(P)H-hydrate epimerase: 125857893, 125859386.
L-Homoserine <=> O-Phospho-L-homoserine. ATP + L-Homoserine <=> ADP + O-Phospho-L-homoserine (R01771, EC 2.7.1.39). Catalysed by homoserine kinase: 125854608, 125878038.
O-Phospho-L-homoserine <=> L-Threonine. O-Phospho-L-homoserine + H2O <=> L-Threonine + Orthophosphate (R01466, EC 4.2.3.1). Catalysed by threonine synthase: 125857925, 125872490.
L-Threonine <=> Glycine. L-Threonine <=> Glycine + Acetaldehyde (R00751, EC 4.1.2.48). Catalysed by threonine aldolase: 125855327.
L-Homoserine <=> L-Aspartate 4-semialdehyde. L-Homoserine + NAD+ <=> L-Aspartate 4-semialdehyde + NADH + H+ (R01773, EC 1.1.1.3). Catalysed by bifunctional aspartokinase / homoserine dehydrogenase 1: 125844766, 125874542.
L-Homoserine <=> L-Aspartate 4-semialdehyde. L-Homoserine + NADP+ <=> L-Aspartate 4-semialdehyde + NADPH + H+ (R01775, EC 1.1.1.3). Catalysed by bifunctional aspartokinase / homoserine dehydrogenase 1: 125844766, 125874542.
Pectin <=> Pectate. Pectin + n H2O <=> n Methanol + Pectate (R02362, EC 3.1.1.11). Catalysed by pectinesterase: 125844763, 125845021, 125846822, 125847127, 125847156, 125848054, 125848063, 125848231, 125848428, 125850114, 125852162, 125852165, 125852166, 125852167, 125852169, 125852993, 125852995, 125853460, 125853631, 125853744, 125853790, 125853791, 125853792, 125856339, 125857911, 125859683, 125859684, 125860366, 125863175, 125863181, 125864020, 125864085, 125864865, 125864866, 125869020, 125869384, 125869461, 125869477, 125869493, 125872456, 125873984, 125874248, 125875038, 125875707, 125876778, 125876950, 125877394.
Pectate <=> Digalacturonate. Pectate + H2O <=> Digalacturonate + Pectate (R02360, EC 3.2.1.15). Catalysed by polygalacturonase: 125841192, 125841808, 125844361, 125847318, 125848140, 125848471, 125853515, 125855352, 125857899, 125857935, 125861780, 125861781, 125862569, 125862705, 125862831, 125862861, 125862967, 125866063, 125873911, 125875465, 125878201.
Digalacturonate <=> D-Galacturonate. Digalacturonate + H2O <=> 2 D-Galacturonate (R07413, EC 3.2.1.67). Catalysed by galacturan 1,4-alpha-galacturonidase: 125847292, 125853803, 125859180, 125859189, 125861653, 125863919, 125863920, 125867773, 125872457, 125877320, 125877956.
Pectate <=> 4-(4-Deoxy-alpha-D-gluc-4-enuronosyl)-D-galacturonate. Pectate <=> 4-(4-Deoxy-alpha-D-gluc-4-enuronosyl)-D-galacturonate + Pectate (R02361, EC 4.2.2.2). Catalysed by pectate lyase: 125844001, 125848004, 125848021, 125848433, 125848938, 125849113, 125849150, 125854634, 125857501, 125858591, 125859681, 125860585, 125860588, 125862494, 125864163, 125866745, 125867244, 125868363, 125870905, 125870930, 125871480, 125871815, 125873124, 125874304, 125874572.
(S)-Lactate <=> Pyruvate. (S)-Lactate + NAD+ <=> Pyruvate + NADH + H+ (R00703, EC 1.1.1.27). Catalysed by L-lactate dehydrogenase: 125841474, 125842639.
6-Hydroxyhexanoic acid <=> Adipate semialdehyde. 6-Hydroxyhexanoic acid + NADP+ <=> Adipate semialdehyde + NADPH + H+ (R05231, EC 1.1.1.2). Catalysed by alcohol dehydrogenase (NADP+): 125850507, 125871459.
LL-2,6-Diaminoheptanedioate <=> meso-2,6-Diaminoheptanedioate (R02735, EC 5.1.1.7). Catalysed by diaminopimelate epimerase: 125851209, 125871194.
meso-2,6-Diaminoheptanedioate <=> L-Lysine. meso-2,6-Diaminoheptanedioate <=> L-Lysine + CO2 (R00451, EC 4.1.1.20). Catalysed by diaminopimelate decarboxylase: 125873190.
3-Hydroxy-3-(4-methylpent-3-en-1-yl)glutaryl-CoA <=> 7-Methyl-3-oxo-6-octenoyl-CoA. 3-Hydroxy-3-(4-methylpent-3-en-1-yl)glutaryl-CoA <=> 7-Methyl-3-oxo-6-octenoyl-CoA + Acetate (R08090, EC 4.1.3.4). Catalysed by hydroxymethylglutaryl-CoA lyase: 125844394, 125869835.
(2E)-5-Methylhexa-2,4-dienoyl-CoA <=> 3-Hydroxy-5-methylhex-4-enoyl-CoA. (2E)-5-Methylhexa-2,4-dienoyl-CoA + H2O <=> 3-Hydroxy-5-methylhex-4-enoyl-CoA (R08093, EC 4.2.1.17). Catalysed by enoyl-CoA hydratase: 125842265.
O-Phospho-L-serine <=> 3-Phosphonooxypyruvate. O-Phospho-L-serine + 2-Oxoglutarate <=> 3-Phosphonooxypyruvate + L-Glutamate (R04173, EC 2.6.1.52). Catalysed by phosphoserine aminotransferase: 125846794.
2,3,4,5-Tetrahydrodipicolinate <=> (2S,4S)-4-Hydroxy-2,3,4,5-tetrahydrodipicolinate. 2,3,4,5-Tetrahydrodipicolinate + NAD+ + H2O <=> (2S,4S)-4-Hydroxy-2,3,4,5-tetrahydrodipicolinate + NADH + H+ (R04198, EC 1.17.1.8). Catalysed by 4-hydroxy-tetrahydrodipicolinate reductase: 125853089.
2,3,4,5-Tetrahydrodipicolinate <=> (2S,4S)-4-Hydroxy-2,3,4,5-tetrahydrodipicolinate. 2,3,4,5-Tetrahydrodipicolinate + NADP+ + H2O <=> (2S,4S)-4-Hydroxy-2,3,4,5-tetrahydrodipicolinate + NADPH + H+ (R04199, EC 1.17.1.8). Catalysed by 4-hydroxy-tetrahydrodipicolinate reductase: 125853089.
Chloroacetaldehyde <=> Chloroacetic acid. Chloroacetaldehyde + NAD+ + H2O <=> Chloroacetic acid + NADH + H+ (R05286, EC 1.2.1.3). Catalysed by aldehyde dehydrogenase (NAD+): 125841532, 125849554, 125849557, 125860154, 125860893, 125862446, 125873135, 125874180.
trans-3-Chloro-2-propene-1-ol <=> trans-3-Chloroallyl aldehyde. trans-3-Chloro-2-propene-1-ol + NAD+ <=> trans-3-Chloroallyl aldehyde + NADH + H+ (R05233, EC 1.1.1.1). Catalysed by S-(hydroxymethyl)glutathione dehydrogenase / alcohol dehydrogenase: 125845496, 125857011, 125863026, 125867936, 125870164.
trans-3-Chloroallyl aldehyde <=> trans-3-Chloroacrylic acid. trans-3-Chloroallyl aldehyde + H2O <=> trans-3-Chloroacrylic acid + 2 H+ (R05237, EC 1.2.1.3). Catalysed by aldehyde dehydrogenase (NAD+): 125841532, 125849554, 125849557, 125860154, 125860893, 125862446, 125873135, 125874180.
cis-3-Chloro-2-propene-1-ol <=> cis-3-Chloroallyl aldehyde. cis-3-Chloro-2-propene-1-ol + NAD+ <=> cis-3-Chloroallyl aldehyde + NADH + H+ (R05234, EC 1.1.1.1). Catalysed by S-(hydroxymethyl)glutathione dehydrogenase / alcohol dehydrogenase: 125845496, 125857011, 125863026, 125867936, 125870164.
cis-3-Chloroallyl aldehyde <=> cis-3-Chloroacrylic acid. cis-3-Chloroallyl aldehyde + H2O <=> cis-3-Chloroacrylic acid + 2 H+ (R05238, EC 1.2.1.3). Catalysed by aldehyde dehydrogenase (NAD+): 125841532, 125849554, 125849557, 125860154, 125860893, 125862446, 125873135, 125874180.
1-Hydroxymethylnaphthalene <=> 1-Naphthaldehyde. 1-Hydroxymethylnaphthalene + NAD+ <=> 1-Naphthaldehyde + NADH + H+ (R06917, EC 1.1.1.1). Catalysed by S-(hydroxymethyl)glutathione dehydrogenase / alcohol dehydrogenase: 125845496, 125857011, 125863026, 125867936, 125870164.
(2-Naphthyl)methanol <=> 2-Naphthaldehyde. (2-Naphthyl)methanol + NAD+ <=> 2-Naphthaldehyde + NADH + H+ (R06927, EC 1.1.1.1). Catalysed by S-(hydroxymethyl)glutathione dehydrogenase / alcohol dehydrogenase: 125845496, 125857011, 125863026, 125867936, 125870164.
2-Phenylacetamide <=> Phenylacetic acid. 2-Phenylacetamide + H2O <=> Phenylacetic acid + Ammonia (R02540, EC 3.5.1.4). Catalysed by amidase: 125842484, 125843816, 125843818, 125843819, 125865790, 125870000.
Benzamide <=> Benzoate. Benzamide + H2O <=> Benzoate + Ammonia (R05590, EC 3.5.1.4). Catalysed by amidase: 125842484, 125843816, 125843818, 125843819, 125865790, 125870000.
(R)-Lactate <=> Methylglyoxal. (R)-Lactate <=> Methylglyoxal + H2O (R09796, EC 4.2.1.130). Catalysed by D-lactate dehydratase: 125848673.

[Other genes on the map]
125849137: prenylcysteine alpha-carboxyl methylesterase [K15889; EC 3.1.1.-]
125868177: prenylcysteine alpha-carboxyl methylesterase [K15889; EC 3.1.1.-]

[Modules complete in this genome]
Pentose phosphate pathway (Pentose phosphate cycle) (M00004)
Pentose phosphate pathway, oxidative phase, glucose-6P => ribulose-5P (M00006)
Pentose phosphate pathway, non-oxidative phase, fructose-6P => ribose-5P (M00007)
C4-dicarboxylic acid cycle, phosphoenolpyruvate carboxykinase type (M00170)
C4-dicarboxylic acid cycle, NAD - malic enzyme type (M00171)
C4-dicarboxylic acid cycle, NADP - malic enzyme type (M00172)
Assimilatory nitrate reduction, nitrate => ammonia (M00531)
CAM (Crassulacean acid metabolism), dark (M00168)
Reductive pentose phosphate cycle (Calvin cycle) (M00165)
CAM (Crassulacean acid metabolism), light (M00169)
